Pantothenate and CoA biosynthesis in Bacteroidales bacterium KA00251
Subsystem of 1497953.0 (lanl/friendlyNets), a genome-scale metabolic model of Bacteroidales bacterium KA00251. It holds 11 reactions and 5 genes.
The model file names no subsystems; reactions are grouped by the subsystem or pathway that their identifiers have in BiGG, VMH, KEGG or MetaCyc, so a group may be only a fragment of its pathway.

1. ATP:pantothenate 4'-phosphotransferase, EC 2.7.1.33
   PAN + ATP -> ADP + H+ + 4-phosphopantothenate  (cytosol)
   Genes: WP_066040880.1

2. (R)-4'-Phosphopantothenate:L-cysteine ligase, EC 6.3.2.5
   CTP + L-Cysteine + 4-phosphopantothenate -> (R)-4'-Phosphopantothenoyl-L-cysteine + PPi + CMP + 2 H+  (cytosol)
   Genes: WP_066040923.1

3. N-[(R)-4'-Phosphopantothenoyl]-L-cysteine carboxy-lyase, EC 4.1.1.36
   H+ + (R)-4'-Phosphopantothenoyl-L-cysteine -> CO2 + Phosphopantetheine  (cytosol)
   Genes: WP_066040923.1

4. ATP:pantetheine-4'-phosphate adenylyltransferase, EC 2.7.7.3
   Phosphopantetheine + ATP -> Dephospho-CoA + PPi  (cytosol)
   Genes: WP_066040463.1

5. ATP:dephospho-CoA 3'-phosphotransferase, EC 2.7.1.24
   ATP + Dephospho-CoA -> ADP + CoA + H+  (cytosol)

6. (R)-4'-Phosphopantothenate:L-cysteine ligase, EC 6.3.2.5, 6.3.2.51
   ATP + L-Cysteine + 4-phosphopantothenate -> PPi + AMP + 2 H+ + (R)-4'-Phosphopantothenoyl-L-cysteine  (cytosol)
   Genes: WP_066040923.1

7. ATP:pantothenate 4'-phosphotransferase, EC 2.7.1.33
   N-Pantothenoylcysteine + ATP -> ADP + H+ + (R)-4'-Phosphopantothenoyl-L-cysteine  (cytosol)
   Genes: WP_066040880.1

8. (R)-Pantoate:NADP+ 2-oxidoreductase, EC 1.1.1.169
   Pantoate + NADP <-> 2-Dehydropantoate + NADPH + H+  (cytosol)
   Genes: WP_066041783.1

9. 5,10-Methylenetetrahydrofolate:3-methyl-2-oxobutanoate hydroxymethyltransferase, EC 2.1.2.11
   H2O + 3-Methyl-2-oxobutanoate + 5-10-Methylenetetrahydrofolate <-> Tetrahydrofolate + 2-Dehydropantoate  (cytosol)
   Genes: WP_066040664.1

10. ATP:pantothenate 4'-phosphotransferase, EC 2.7.1.33, 2.7.1.34
   Pantetheine + ATP -> ADP + H+ + Phosphopantetheine  (cytosol)
   Genes: WP_066040880.1

11. CoA:apo-[acyl-carrier-protein] pantetheinephosphotransferase, EC 2.7.8.-, 2.7.8.7
   CoA + apo-ACP -> Adenosine 3-5-bisphosphate + ACP  (cytosol)

Genes: WP_066040923.1, WP_066040463.1, WP_066040880.1, WP_066041783.1, WP_066040664.1